One subsystem of 2702.348 (emmamglass/Gardnerella-Interactions), a genome-scale metabolic model of Gardnerella vaginalis: 18 reactions and 6 genes.
The model file names no subsystems; reactions are grouped by the subsystem or pathway that their identifiers have in BiGG, VMH, KEGG or MetaCyc, so a group may be only a fragment of its pathway.
Identifiers like bgm:CAL15_20670 are KEGG genes, often of other species, which seem to stand in for this genome's matching genes.

1. Acyl-Coenzyme A Ligase, EC 6.2.1.3
   Palmitate + ATP + CoA -> Palmitoyl-CoA + PPi + AMP + H+  (cytosol)
   Genes: bgm:CAL15_20670

2. (3R)-3-Hydroxypalmitoyl-[acyl-carrier-protein]:NADP+ oxidoreductase, EC 1.1.1.100, 2.3.1.85, 2.3.1.86
   R-3-hydroxypalmitoyl-acyl-carrierprotein- + NADP + 2 H+ <-> 3-oxohexadecanoyl-acp + NADPH  (cytosol)
   Genes: spae:E2C16_07830 or mar:MAE_12100 or sff:FOB90_00160

3. 3-Oxo-Dodecanoyl-[Acyl-Carrier Protein] Reductase, EC 1.1.1.100, 2.3.1.85, 2.3.1.86
   D-3-Hydroxydodecanoyl-[acp] + NADP <-> 3-oxododecanoyl-acp + NADPH  (cytosol)
   Genes: spae:E2C16_07830 or mar:MAE_12100 or sff:FOB90_00160

4. (3R)-3-Hydroxydecanoyl-[acyl-carrier-protein]:NADP+ oxidoreductase, EC 1.1.1.100, 2.3.1.85, 2.3.1.86
   (R)-3-Hydroxydecanoyl-[acyl-carrier protein] + NADP <-> 3-oxodecanoyl-acp + NADPH + H+  (cytosol)
   Genes: spae:E2C16_07830 or mar:MAE_12100 or sff:FOB90_00160

5. (3R)-3-Hydroxybutanoyl-[acyl-carrier protein]:NADP+ oxidoreductase, EC 1.1.1.100, 2.3.1.85, 2.3.1.86
   (R)-3-Hydroxybutanoyl-[acyl-carrier protein] + NADP <-> Acetoacetyl-ACP + NADPH  (cytosol)
   Genes: spae:E2C16_07830 or mar:MAE_12100 or sff:FOB90_00160

6. 3-Oxo-Meristoyl-[Acyl-Carrier Protein] Reductase, EC 1.1.1.100, 2.3.1.85, 2.3.1.86
   HMA + NADP <-> 3-oxotetradecanoyl-acp + NADPH  (cytosol)
   Genes: spae:E2C16_07830 or mar:MAE_12100 or sff:FOB90_00160

7. (3R)-3-Hydroxyoctanoyl-[acyl-carrier-protein]:NADP+ oxidoreductase, EC 1.1.1.100, 2.3.1.85, 2.3.1.86
   (R)-3-Hydroxyoctanoyl-[acyl-carrier protein] + NADP <-> 3-oxooctanoyl-acp + NADPH + H+  (cytosol)
   Genes: spae:E2C16_07830 or mar:MAE_12100 or sff:FOB90_00160

8. 3-Hydroxyhexanoyl-[Acyl-Carrier Protein] Reductase, EC 1.1.1.100, 2.3.1.85, 2.3.1.86
   D-3-Hydroxyhexanoyl-[acp] + NADP <-> 3-Oxohexanoyl-[acp] + NADPH  (cytosol)
   Genes: spae:E2C16_07830 or mar:MAE_12100 or sff:FOB90_00160

9. Fatty-Acyl-Acp Hydrolase (N-C8:0), EC 3.1.2.-, 3.1.2.14
   Octanoyl-ACP + H2O <-> octanoate + ACP + H+  (cytosol)
   Genes: lrt:LRI_1603

10. Fatty-Acyl-Acp Hydrolase (N-C10:0), EC 3.1.2.-, 3.1.2.14
   Decanoyl-ACP + H2O <-> Decanoate + H+ + ACP  (cytosol)
   Genes: lrt:LRI_1603

11. 3.1.2.21-RXN, EC 3.1.2.14
   Dodecanoyl-ACP + H2O <-> ddca + H+ + ACP  (cytosol)
   Genes: lrt:LRI_1603

12. 2enoyl-acp reductase (c4:0), EC 1.3.1.9, 2.3.1.86
   Butyryl-ACP + NAD <-> But-2-enoyl-[acyl-carrier protein] + NADH + 2 H+  (cytosol)
   Genes: lct:BI355_1637

13. C-acyltransferase(decarboxylating, oxoacyl- and enoyl-reducing), EC 1.3.1.9, 2.3.1.86
   Myristoyl-ACP + NAD <-> (2E)-Tetradecenoyl-[acp] + NADH + 2 H+  (cytosol)
   Genes: lct:BI355_1637

14. Trans Dodec-2-Enoyl-[Acp] Reductase, EC 1.3.1.9, 2.3.1.86
   NAD + Dodecanoyl-ACP <-> (2E)-Dodecenoyl-[acp] + NADH + 2 H+  (cytosol)
   Genes: lct:BI355_1637

15. 2enoyl-acp reductase (c16:0), EC 1.3.1.9, 2.3.1.86
   hexadecanoyl-acp + NAD <-> (2E)-Hexadecenoyl-[acp] + NADH + H+  (cytosol)
   Genes: lct:BI355_1637

16. Trans Oct-2-Enoyl-[Acp] Reductase, EC 1.3.1.9, 2.3.1.86
   NAD + Octanoyl-ACP <-> (2E)-Octenoyl-[acp] + NADH + H+  (cytosol)
   Genes: lct:BI355_1637

17. 2enoyl-acp reductase (c10:0), EC 1.3.1.9, 2.3.1.86
   NAD + Decanoyl-ACP <-> (2E)-Decenoyl-[acp] + NADH + 2 H+  (cytosol)
   Genes: lct:BI355_1637

18. Trans Hex-2-Enoyl-[Acp]-Reductase, EC 1.3.1.9, 2.3.1.86
   Hexanoyl-ACP + NAD <-> (2E)-Hexenoyl-[acp] + NADH + H+  (cytosol)
   Genes: lct:BI355_1637

Genes: bgm:CAL15_20670, spae:E2C16_07830, mar:MAE_12100, sff:FOB90_00160, lrt:LRI_1603, lct:BI355_1637

Subsystem: Fatty acid biosynthesis